Styrene degradation - Vibrio cholerae O1 2010EL-1786
KEGG pathway vce00643
Organism: Vibrio cholerae O1 2010EL-1786 (Prokaryotes > Bacteria > other Gammaproteobacteria > Vibrio)
Projected from a reference pathway through KEGG orthologs, so not all of it need apply to this organism.
Class: Metabolism > Xenobiotics biodegradation and metabolism

Reactions
- Homogentisate => 4-Maleylacetoacetate. Homogentisate + Oxygen <=> 4-Maleylacetoacetate (R02519, EC 1.13.11.5). Catalysed by homogentisate 1,2-dioxygenase: Vch1786_I0847.
- 4-Maleylacetoacetate <=> 4-Fumarylacetoacetate (R03181, EC 5.2.1.2). Catalysed by maleylacetoacetate isomerase: Vch1786_I0849.
- 4-Fumarylacetoacetate => Fumarate + Acetoacetate. Acetoacetate + Fumarate <=> 4-Fumarylacetoacetate + H2O (R01364, EC 3.7.1.2). Catalysed by fumarylacetoacetate (FAA) hydrolase: Vch1786_I0848.

Compounds on the reference map, across all species
Fumarate; Acetoacetate; (S)-Lactate; Acrylic acid; Homogentisate; 2-Hydroxy-2,4-pentadienoate; Phenylacetaldehyde; Lactoyl-CoA; Propenoyl-CoA; 4-Maleylacetoacetate; 4-Fumarylacetoacetate; Acrylamide; Acrylonitrile; 2-Phenylacetamide; 3-Hydroxyphenylacetate; 2-Hydroxyphenylacetate; Styrene; Styrene-cis-2,3-dihydrodiol; 3-Vinylcatechol; Phenylacetic acid; 2-Hydroxy-6-oxoocta-2,4,7-trienoate; Phenylacetonitrile; (Z)-Phenylacetaldehyde oxime; (S)-2-Phenyloxirane

Related pathways
- Citrate cycle (TCA cycle); Phenylalanine metabolism; Benzoate degradation; Pyruvate metabolism; Propanoate metabolism
